Cysteine Metabolism in an organism or community that the file does not name
Subsystem of model_1 (rafaefarrukh/BSc_Thesis), a genome-scale metabolic model of an organism or community that the file does not name. It holds 10 reactions and 22 genes.
The model file names no subsystems; reactions are grouped by the subsystem or pathway that their identifiers have in BiGG, VMH, KEGG or MetaCyc, so a group may be only a fragment of its pathway.

reaction | equation | compartment | EC | gene rule | PMID
Adenylyl-sulfate kinase | Adenosine 5'-phosphosulfate + ATP -> ADP + H+ + 3'-Phosphoadenylyl sulfate | cytosol | 2.7.1.25 | BHNFPM_02416 | -
Phosphoadenylyl-sulfate reductase (thioredoxin) | 3'-Phosphoadenylyl sulfate + Reduced thioredoxin -> 2 H+ + Adenosine 3',5'-bisphosphate + Sulfite + Oxidized thioredoxin | cytosol | 1.8.4.8 | BHNFPM_02419 or BHNFPM_03281 or BHNFPM_03506 or BHNFPM_03532 | -
Sulfite reductase (NADPH2) | 5 H+ + 3 NADPH + Sulfite -> 3 H2O + Hydrogen sulfide + 3 NADP+ | cytosol | 1.8.1.2 | BHNFPM_04329 | -
Cysteine synthase | O-Acetyl-L-serine + Hydrogen sulfide -> Acetate + L-Cysteine + H+ | cytosol | 2.5.1.47, 2.5.1.65 | BHNFPM_03297 or BHNFPM_03781 | -
Cysteine Desulfhydrase | L-Cysteine + H2O -> Hydrogen sulfide + Ammonium + Pyruvate | cytosol | 4.4.1.1, 4.4.1.28, 4.4.1.8 | BHNFPM_03254 or BHNFPM_03439 or BHNFPM_03782 or BHNFPM_04242 | -
Alanyl aminopeptidase (cys-gly) | Cys Gly + H2O -> L-Cysteine + Glycine | cytosol | 3.4.11.1, 3.4.11.2, 3.4.11.23, 3.4.13.-, 3.4.13.18 | BHNFPM_00178 or BHNFPM_02333 or BHNFPM_02816 or BHNFPM_02864 or (BHNFPM_03091 and BHNFPM_03461 and BHNFPM_02864) | -
Serine O-acetyltransferase | Acetyl-CoA + L-Serine <-> O-Acetyl-L-serine + CoA | cytosol | 2.3.1.30 | BHNFPM_00136 or BHNFPM_03893 | -
Cysteine synthase  Thiosulfate | O-Acetyl-L-serine + Reduced thioredoxin + Thiosulfate -> Acetate + L-Cysteine + H+ + Sulfite + Oxidized thioredoxin | cytosol | 2.5.1.47, 2.5.1.49, 4.2.99.8 | BHNFPM_00101 | -
O-acetyl-L-serine sulfhydrylase | O-Acetyl-L-serine + Thiosulfate -> Acetate + S-Sulfo-L-cysteine | cytosol | 2.5.1.47 | BHNFPM_00101 or BHNFPM_02188 | -
S-sulfo-L-cysteine sulfite lyase | 2 Reduced glutathione + S-Sulfo-L-cysteine -> L-Cysteine + Oxidized glutathione + H+ + Sulfite | cytosol | - | - | -

Genes: BHNFPM_02416, BHNFPM_00101, BHNFPM_00178, BHNFPM_02333, BHNFPM_02816, BHNFPM_02864, BHNFPM_03091, BHNFPM_03461, BHNFPM_03254, BHNFPM_03439, BHNFPM_03782, BHNFPM_04242, BHNFPM_03297, BHNFPM_03781, BHNFPM_02419, BHNFPM_03281, BHNFPM_03506, BHNFPM_03532, BHNFPM_00136, BHNFPM_03893, BHNFPM_02188, BHNFPM_04329